One subsystem of AGORA2 Streptococcus agalactiae CCUG 49072, a genome-scale metabolic model of Streptococcus agalactiae CCUG 49072, version 2.01: 6 reactions and 6 genes.

reaction | equation | compartment | EC | gene rule | PMID
Lysine biosynthesis AAA pathway 2/AcetylCoA to Lysine | N2-Acetyl-L-aminoadipyl-delta-phosphate + Nicotinamide adenine dinucleotide phosphate - reduced -> N2-Acetyl-L-aminoadipate semialdehyde + Nicotinamide adenine dinucleotide phosphate + hydrogenphosphate | cytosol | - | SAG0077_RS114270 or WP_000542448.1 | -
Acetyl-L,L-diaminopimelate aminotransferase | 2-Oxoglutarate + N6-Acetyl-LL-2,6-diaminoheptanedioate <-> N Acetyl L 2 amino 6 oxopimelate + L-glutamate | cytosol | 2.6.1.- | 1105269.3.2.peg or 1105269.3.3.peg | -
N2-(D-1-carboxylethyl)-L-lysine:NADP+ oxidoreductase (L-lysine-forming) | Water + Lysopine + Nicotinamide adenine dinucleotide phosphate <-> proton + L-lysine + Nicotinamide adenine dinucleotide phosphate - reduced + Pyruvate | cytosol | - | WP_001865901.1 or SAG0077_RS119410 | -
dihydrodipicolinate synthase | L-Aspartate 4-semialdehyde + Pyruvate -> 2,3-Dihydrodipicolinate + 2 Water + proton | cytosol | 4.3.3.7 | - | -
dihydrodipicolinate reductase (NADPH) | 2,3-Dihydrodipicolinate + proton + Nicotinamide adenine dinucleotide phosphate - reduced -> Nicotinamide adenine dinucleotide phosphate + 2,3,4,5-Tetrahydrodipicolinate | cytosol | 1.3.1.26 | - | -
2,3,4,5-Tetrahydrodipicolinate conversion to L-2-Amino-6-oxopimelate (spontaneous) | Water + proton + 2,3,4,5-Tetrahydrodipicolinate -> L-2-Amino-6-oxopimelate | cytosol | - | - | -

Genes: SAG0077_RS114270, WP_000542448.1, 1105269.3.2.peg, 1105269.3.3.peg, WP_001865901.1, SAG0077_RS119410

Subsystem: Lysine metabolism